Folate biosynthesis - Wolbachia endosymbiont of Frankliniella intonsa
KEGG pathway wend00790
Organism: Wolbachia endosymbiont of Frankliniella intonsa (Prokaryotes > Bacteria > Alphaproteobacteria > Wolbachia)
Genes are placed on KEGG's reference pathway by orthology. The organism may not use every step.
Class: Metabolism > Metabolism of cofactors and vitamins

Tetrahydrofolate biosynthesis, mediated by ribA and trpF, GTP => THF (module M00840, partly present)
(1) GTP => 2,5-Diamino-6-(5-phospho-D-ribosylamino)pyrimidin-4(3H)-one. GTP + 4 H2O <=> Formate + 2,5-Diamino-6-(5-phospho-D-ribosylamino)pyrimidin-4(3H)-one + 2 Orthophosphate (R00425, EC 3.5.4.25). Catalysed by GTP cyclohydrolase II: M3L71_04025.
(2) 2,5-Diamino-6-(5-phospho-D-ribosylamino)pyrimidin-4(3H)-one => Dihydroneopterin phosphate. Reaction R11072. No gene is listed for this step.
(3) Dihydroneopterin phosphate => 7,8-Dihydroneopterin. Reaction R04621. No gene is listed for this step.
(4) 7,8-Dihydroneopterin => 6-(Hydroxymethyl)-7,8-dihydropterin. 7,8-Dihydroneopterin <=> Glycolaldehyde + 6-(Hydroxymethyl)-7,8-dihydropterin (R03504, EC 4.1.2.25). Catalysed by 7,8-dihydroneopterin aldolase/epimerase/oxygenase: M3L71_01575.
(5) 6-(Hydroxymethyl)-7,8-dihydropterin => 6-Hydroxymethyl-7,8-dihydropterin diphosphate. ATP + 6-(Hydroxymethyl)-7,8-dihydropterin <=> AMP + 6-Hydroxymethyl-7,8-dihydropterin diphosphate (R03503, EC 2.7.6.3). Catalysed by 2-amino-4-hydroxy-6-hydroxymethyldihydropteridine diphosphokinase / dihydropteroate synthase: folP (M3L71_01580).
(6) From the product of step 4: 6-(Hydroxymethyl)-7,8-dihydropterin => Dihydropteroate. 6-(Hydroxymethyl)-7,8-dihydropterin + 4-Aminobenzoate <=> Dihydropteroate + H2O (R03066, EC 2.5.1.15). Catalysed by 2-amino-4-hydroxy-6-hydroxymethyldihydropteridine diphosphokinase / dihydropteroate synthase: folP.
(7) From the product of step 5: 6-Hydroxymethyl-7,8-dihydropterin diphosphate => Dihydropteroate. 6-Hydroxymethyl-7,8-dihydropterin diphosphate + 4-Aminobenzoate <=> Diphosphate + Dihydropteroate (R03067, EC 2.5.1.15). Catalysed by 2-amino-4-hydroxy-6-hydroxymethyldihydropteridine diphosphokinase / dihydropteroate synthase: folP.
(8) Dihydropteroate => Dihydrofolate. ATP + Dihydropteroate + L-Glutamate <=> ADP + Orthophosphate + Dihydrofolate (R02237, EC 6.3.2.12, 6.3.2.17). Catalysed by dihydrofolate synthase / folylpolyglutamate synthase: M3L71_00075.
(9) Dihydrofolate <=> Tetrahydrofolate. Tetrahydrofolate + NAD+ <=> Dihydrofolate + NADH + H+ (R00936, EC 1.5.1.3). Catalysed by dihydrofolate reductase: M3L71_01585. Alternatively: Tetrahydrofolate + NADP+ <=> Dihydrofolate + NADPH + H+ (R00939, EC 1.5.1.3). Catalysed by dihydrofolate reductase: M3L71_01585.

Further reactions
  7,8-Dihydroneopterin => 7,8-Dihydroxanthopterin. 7,8-Dihydroneopterin + Oxygen <=> 7,8-Dihydroxanthopterin + Formate + Glycolaldehyde (R11037, EC 1.13.11.81). Catalysed by 7,8-dihydroneopterin aldolase/epimerase/oxygenase: M3L71_01575.
  7,8-Dihydroneopterin <=> 7,8-Dihydromonapterin (R11073, EC 5.1.99.8). Catalysed by 7,8-dihydroneopterin aldolase/epimerase/oxygenase: M3L71_01575.
  Dihydrofolate <=> Folate. Dihydrofolate + NAD+ <=> Folate + NADH + H+ (R02235, EC 1.5.1.3). Catalysed by dihydrofolate reductase: M3L71_01585.
  Folate => Tetrahydrofolate. Tetrahydrofolate + 2 NAD+ <=> Folate + 2 NADH + 2 H+ (R00937, EC 1.5.1.3). Catalysed by dihydrofolate reductase: M3L71_01585.
  Tetrahydrofolate <=> THF-L-glutamate. ATP + Tetrahydrofolate + L-Glutamate <=> ADP + Orthophosphate + THF-L-glutamate (R00942, EC 6.3.2.17). Catalysed by dihydrofolate synthase / folylpolyglutamate synthase: M3L71_00075.
  Folate => Tetrahydrofolate. Tetrahydrofolate + 2 NADP+ <=> Folate + 2 NADPH + 2 H+ (R00940, EC 1.5.1.3). Catalysed by dihydrofolate reductase: M3L71_01585.
  Dihydrofolate <=> Folate. Dihydrofolate + NADP+ <=> Folate + NADPH + H+ (R02236, EC 1.5.1.3). Catalysed by dihydrofolate reductase: M3L71_01585.
  7,8-Dihydrobiopterin => Tetrahydrobiopterin. Tetrahydrobiopterin + NADP+ <=> 7,8-Dihydrobiopterin + NADPH + H+ (R11765, EC 1.5.1.3). Catalysed by dihydrofolate reductase: M3L71_01585.
  THF-polyglutamate <=> THF-polyglutamate. ATP + THF-polyglutamate(n) + L-Glutamate <=> ADP + Orthophosphate + THF-polyglutamate(n+1) (R04241, EC 6.3.2.17). Catalysed by dihydrofolate synthase / folylpolyglutamate synthase: M3L71_00075.
